Nostoc-punctiforme (paromita98/RECONSTRUCTION-OF-GENOME-SCALE-METABOLIC-MODEL): leucodelphinidin biosynthesis
Organism: Nostoc punctiforme
19 reactions and 1 gene.

- H+ + O2 + NADPH + Naringenin => H2O + NADP + Eriodictyol in the cytosol. flavonoid,NADPH:oxygen oxidoreductase (3'-hydroxylating) (EC 1.14.14.82, 1.14.13.21), no gene assigned.
- O2 + 2-Oxoglutarate + Eriodictyol => CO2 + Succinate + Taxifolin in the cytosol. flavanone,2-oxoglutarate:oxygen oxidoreductase (3-hydroxylating) (EC 1.14.11.9), no gene assigned.
- NADP + Resivit <=> H+ + NADPH + Taxifolin in the cytosol. leucocyanidin:NADP+ 4-oxidoreductase (EC 1.1.1.219), encoded by NC_010628_1_6539812_6540753.
- O2 + 2-Oxoglutarate + Naringenin => CO2 + Succinate + Aromadendrin in the cytosol. flavanone,2-oxoglutarate:oxygen oxidoreductase (3-hydroxylating) (EC 1.14.11.9), no gene assigned.
- NADP + cis-3,4-Leucopelargonidin <=> H+ + NADPH + Aromadendrin in the cytosol. cis-3,4-leucopelargonidin:NADP+ 4-oxidoreductase (EC 1.1.1.219), encoded by NC_010628_1_6539812_6540753.
- H+ + O2 + NADPH + Aromadendrin => H2O + NADP + Taxifolin in the cytosol. flavonoid,NADPH:oxygen oxidoreductase (3'-hydroxylating) (EC 1.14.14.82, 1.14.13.21), no gene assigned.
- NADP + Leucodelphinidin <=> H+ + NADPH + Ampelopsin in the cytosol. leucodelphinidin:NADP+ 4-oxidoreductase (EC 1.1.1.219), encoded by NC_010628_1_6539812_6540753.
- O2 + 2-Oxoglutarate + Dihydrotricetin => CO2 + Succinate + Ampelopsin in the cytosol. flavanone,2-oxoglutarate:oxygen oxidoreductase (3-hydroxylating) (EC 1.14.11.9), no gene assigned.
- H+ + O2 + NADPH + Apigenin => H2O + NADP + Luteolin in the cytosol. flavonoid,NADPH:oxygen oxidoreductase (3'-hydroxylating) (EC 1.14.14.82, 1.14.13.21), no gene assigned.
- O2 + NADPH + Luteolin => H2O + NADP + Quercetin in the cytosol. flavonoid,NADPH:oxygen oxidoreductase (3'-hydroxylating) (EC 1.14.14.82, 1.14.13.21), no gene assigned.
- O2 + 2-Oxoglutarate + Flavanone => CO2 + Succinate + Dihydroflavonol in the cytosol. flavanone,2-oxoglutarate:oxygen oxidoreductase (3-hydroxylating) (EC 1.14.11.9), no gene assigned.
- O2 + 2-Oxoglutarate + Pinocembrin => CO2 + Succinate + Pinobanksin in the cytosol. flavanone,2-oxoglutarate:oxygen oxidoreductase (3-hydroxylating) (EC 1.14.11.9), no gene assigned.
- O2 + 2-Oxoglutarate + Liquiritigenin => CO2 + Succinate + Garbanzol in the cytosol. flavanone,2-oxoglutarate:oxygen oxidoreductase (3-hydroxylating) (EC 1.14.11.9), no gene assigned.
- NADP + 5-Deoxyleucopelargonidin <=> H+ + NADPH + Garbanzol in the cytosol. 5-deoxyleucopelargonidin:NADP+ 4-oxidoreductase (EC 1.1.1.219), encoded by NC_010628_1_6539812_6540753.
- H+ + O2 + NADPH + Garbanzol => H2O + NADP + Fustin in the cytosol. flavonoid,NADPH:oxygen oxidoreductase (3'-hydroxylating) (EC 1.14.14.82, 1.14.13.21), no gene assigned.
- NADP + Fisetinin-3,4-diol <=> H+ + NADPH + Fustin in the cytosol. 5-deoxyleucocyanidin:NADP+ 4-oxidoreductase (EC 1.1.1.219), encoded by NC_010628_1_6539812_6540753.
- H+ + O2 + NADPH + Liquiritigenin => H2O + NADP + Butin in the cytosol. flavonoid,NADPH:oxygen oxidoreductase (3'-hydroxylating) (EC 1.14.14.82, 1.14.13.21), no gene assigned.
- O2 + 2-Oxoglutarate + Butin => CO2 + Succinate + Fustin in the cytosol. flavanone,2-oxoglutarate:oxygen oxidoreductase (3-hydroxylating) (EC 1.14.11.9), no gene assigned.
- O2 + 2-Oxoglutarate + (2S)-Flavanone => CO2 + Succinate + Dihydroflavonol in the cytosol. flavanone,2-oxoglutarate:oxygen oxidoreductase (3-hydroxylating) (EC 1.14.11.9), no gene assigned.